One subsystem of AGORA2 Enterococcus faecalis T12, a genome-scale metabolic model of Enterococcus faecalis T12, version 2.01: 24 reactions and 19 genes.

1. Deoxyribokinase, EC 2.7.1.15
   ATP + 2-deoxy-D-ribose -> 2-deoxy-D-ribose 5-phosphate(2-) + ADP + H+  (cytosol)
   Genes: WME_RS16615

2. 2-Deoxy-D-ribose-5-phosphate acetaldehyde-lyase, EC 4.1.2.4
   2-deoxy-D-ribose 5-phosphate(2-) <-> Acetaldehyde + Glyceraldehyde 3-phosphate  (cytosol)
   Genes: WME_RS04570

3. Transaldolase, EC 2.2.1.2
   Glyceraldehyde 3-phosphate + Sedoheptulose 7-phosphate <-> D-Erythrose 4-phosphate + D-Fructose 6-phosphate  (cytosol)
   Genes: 1169287.3.48_41.peg

4. Sedoheptulose 1,7-bisphosphate D-glyceraldehyde-3-phosphate-lyase, EC 4.1.2.13
   Sedoheptulose 1,7-bisphosphate <-> Dihydroxyacetone phosphate + D-Erythrose 4-phosphate  (cytosol)
   Genes: WME_RS09250

5. Transketolase, EC 2.2.1.1
   D-Erythrose 4-phosphate + D-xylulose 5-phosphate(2-) <-> D-Fructose 6-phosphate + Glyceraldehyde 3-phosphate  (cytosol)
   Genes: 1169287.3.1442_42.peg

6. Transketolase, EC 2.2.1.1
   alpha-D-Ribose 5-phosphate + D-xylulose 5-phosphate(2-) <-> Glyceraldehyde 3-phosphate + Sedoheptulose 7-phosphate  (cytosol)
   Genes: 1169287.3.1442_42.peg

7. ATPSedoheptulose 7-phosphate 1-phosphotransferase, EC 2.7.1.11
   ATP + Sedoheptulose 7-phosphate -> ADP + H+ + Sedoheptulose 1,7-bisphosphate  (cytosol)
   Genes: WME_RS08565

8. 2-Deoxy-D-Ribose 1-Phosphate 1, 5-Phosphomutase Ec:5.4.2.7
   2-Deoxy-D-ribose 1-phosphate <-> 2-deoxy-D-ribose 5-phosphate(2-)  (cytosol)
   Genes: WME_RS04605

9. beta-D-Glucose-6-phosphateNADP+ 1-oxoreductase, EC 1.1.1.49
   beta-D-glucose 6-phosphate + NADP+ <-> 6-phospho-D-glucono-1,5-lactone + H+ + NADPH  (cytosol)
   Genes: 1169287.3.933_46.peg

10. 6-Phosphogluconolactonase, EC 3.1.1.31
   6-phospho-D-glucono-1,5-lactone + H2O -> 6-Phospho-D-gluconate + H+  (cytosol)
   Genes: 1169287.3.1745_32.peg

11. 6-phosphogluconate dehydratase, EC 4.2.1.12
   6-Phospho-D-gluconate -> 2-Dehydro-3-deoxy-D-gluconate 6-phosphate + H2O  (cytosol)

12. 2-dehydro-3-deoxy-phosphogluconate aldolase, EC 4.1.2.14
   2-Dehydro-3-deoxy-D-gluconate 6-phosphate -> Glyceraldehyde 3-phosphate + Pyruvate  (cytosol)

13. Phosphogluconate Dehydrogenase, EC 1.1.1.351, 1.1.1.44
   6-Phospho-D-gluconate + NADP+ -> CO2 + NADPH + D-ribulose 5-phosphate(2-)  (cytosol)
   Genes: 1169287.3.2701_18.peg or 1169287.3.978_18.peg

14. Ribulose 5-Phosphate 3-Epimerase, EC 5.1.3.1
   D-ribulose 5-phosphate(2-) <-> D-xylulose 5-phosphate(2-)  (cytosol)
   Genes: WME_RS17290 or WME_RS10700

15. Ribose-5-Phosphate Isomerase, EC 5.3.1.6
   alpha-D-Ribose 5-phosphate <-> D-ribulose 5-phosphate(2-)  (cytosol)
   Genes: 1169287.3.206_39.peg

16. glucose 6-phosphate dehydrogenase
   D-Glucose 6-phosphate + NADP+ -> 6-phospho-D-glucono-1,5-lactone + H+ + NADPH  (cytosol)
   Genes: 1169287.3.933_46.peg

17. Glucose dehydrogenase (ubiquinone-8 as acceptor)
   D-glucose [extracellular space] + H2O [extracellular space] + Ubiquinone-8 [cytosol] -> D-gluconate [extracellular space] + H+ [extracellular space] + Ubiquinol-8 [cytosol]

18. gluconokinase, EC 2.7.1.12
   ATP + D-gluconate -> 6-Phospho-D-gluconate + ADP + H+  (cytosol)
   Genes: WME_RS17800

19. beta-D-Glucose:NAD+ 1-oxoreductase, EC 1.1.1.47
   beta D-glucose + NAD+ <-> Gluconolactone + H+ + NADH  (cytosol)
   Genes: 1169287.3.143_16.peg

20. beta-D-Glucose:NADP+ 1-oxoreductase, EC 1.1.1.47
   beta D-glucose + NADP+ <-> Gluconolactone + H+ + NADPH  (cytosol)
   Genes: 1169287.3.143_16.peg

21. Phosphopentomutase, EC 5.4.2.-, 5.4.2.2, 5.4.2.7
   alpha-D-Ribose 1-phosphate <-> alpha-D-Ribose 5-phosphate  (cytosol)
   Genes: WME_RS04605

22. Phosphoribosylpyrophosphate Synthetase, EC 2.7.6.1
   ATP + alpha-D-Ribose 5-phosphate <-> AMP + H+ + 5-Phospho-alpha-D-ribose 1-diphosphate  (cytosol)
   Genes: WME_RS13265 or WME_RS17475

23. Ribokinase, EC 2.7.1.15
   ATP + D-ribose -> ADP + H+ + alpha-D-Ribose 5-phosphate  (cytosol)
   Genes: WME_RS16615

24. Xylulokinase, EC 2.7.1.17
   ATP + D-xylulose -> ADP + H+ + D-xylulose 5-phosphate(2-)  (cytosol)
   Genes: WME_RS06230

Genes: WME_RS16615, WME_RS04570, WME_RS09250, 1169287.3.933_46.peg, 1169287.3.2701_18.peg, 1169287.3.978_18.peg, WME_RS17800, 1169287.3.143_16.peg, WME_RS08565, 1169287.3.1745_32.peg, WME_RS04605, WME_RS13265, WME_RS17475, WME_RS17290, WME_RS10700, 1169287.3.206_39.peg, 1169287.3.48_41.peg, 1169287.3.1442_42.peg, WME_RS06230

Subsystem: Pentose phosphate pathway